A KEGG organism pathway
Organism: Geobacillus sp. Y412MC61 (Prokaryotes > Bacteria > Bacilli > Geobacillus)
Projected from a reference pathway through KEGG orthologs, so not all of it need apply to this organism.

Genes:
  GYMC61_0048: transcription-repair coupling factor [K03723; EC 5.6.2.4]
  GYMC61_3174: excinuclease ABC, A subunit [K03701]
  GYMC61_3175: excinuclease ABC, B subunit [K03702]
  GYMC61_0841: excinuclease ABC, C subunit [K03703]
  GYMC61_1146: ATP-dependent DNA helicase PcrA [K03657; EC 5.6.2.4]
  GYMC61_0787: DNA polymerase I [K02335; EC 2.7.7.7]
  GYMC61_1147: DNA ligase, NAD-dependent [K01972; EC 6.5.1.2]

This pathway is Nucleotide excision repair - Geobacillus sp. Y412MC61.
KEGG pathway gyc03420
Class: Genetic Information Processing > Replication and repair
